COA SYNTHESIS in Bacteroides thetaiotaomicron
Subsystem of Bacteroides thetaiotaomicron 7330 (maitevs/proyecto_redes), a genome-scale metabolic model of Bacteroides thetaiotaomicron. It holds 3 reactions and 4 genes.
The model file names no subsystems; reactions are grouped by the subsystem or pathway that their identifiers have in BiGG, VMH, KEGG or MetaCyc, so a group may be only a fragment of its pathway.

- 2-Dehydropantoate + H+ + NADPH ⇌ NADP+ + (R)-Pantoate in the cytosol. 2 dehydropantoate 2 reductase, encoded by Bacteroides_thetaiotaomicron_7330__.RAST.CDS.989 or Bacteroides_thetaiotaomicron_7330__.RAST.CDS.5.
- ATP-energy + H+ + Pantetheine 4-phosphate → Dephospho-CoA + Diphosphate in the cytosol. Phosphopantetheine Adenylyltransferase (Ec 2.7.7.3), encoded by Bacteroides_thetaiotaomicron_7330__.RAST.CDS.90.
- D-4-Phosphopantothenate + CTP + L-cysteine → N-((R)-4-Phosphopantothenoyl)-L-cysteine + CMP + H+ + Diphosphate in the cytosol. (R)-4-Phosphopantothenate:L-Cysteine Ligase Ec:6.3.2.5, encoded by Bacteroides_thetaiotaomicron_7330__.RAST.CDS.1930.

Genes: Bacteroides_thetaiotaomicron_7330__.RAST.CDS.989, Bacteroides_thetaiotaomicron_7330__.RAST.CDS.5, Bacteroides_thetaiotaomicron_7330__.RAST.CDS.90, Bacteroides_thetaiotaomicron_7330__.RAST.CDS.1930